AGORA2 Streptococcus pneumoniae GA44452: Alanine and aspartate metabolism
Organism: Streptococcus pneumoniae GA44452
9 reactions and 9 genes.

reaction | equation | compartment | EC | gene rule | PMID
L-alanine dehydrogenase | L-alanine + Water + Nicotinamide adenine dinucleotide => proton + Nicotinamide adenine dinucleotide - reduced + Ammonium + Pyruvate | cytosol | 1.4.1.1 | 760825.3.1072.peg or 760825.3.1073.peg | -
Alanine Racemase | L-alanine <=> D-alanine | cytosol | 5.1.1.1 | 760825.3.1685.peg | -
D-alanine--D-alanine ligase (EC 6.3.2.4) | 2 D-alanine + ATP => ADP + D-Alanyl-D-alanine + proton + hydrogenphosphate | cytosol | 6.3.2.4 | - | -
Argininosuccinate Lyase | N(omega)-(L-Arginino)succinate <=> L-arginine + Fumarate | cytosol | 4.3.2.1 | 760825.3.57_25.peg | -
Argininosuccinate Synthase | L-aspartate + ATP + L-citrulline => AMP + N(omega)-(L-Arginino)succinate + proton + Diphosphate | cytosol | 6.3.4.5 | 760825.3.109_23.peg | -
Asparagine Synthase (Glutamine-Hydrolysing) | L-aspartate + ATP + L-glutamine + Water => AMP + L-asparagine + L-glutamate + proton + Diphosphate | cytosol | 6.3.5.4 | 760825.3.145_11.peg | -
L-Asparagine Amidohydrolase / Cyanoamino Acid Metabolism / Nitrogen Metabolism Ec:3.5.1.1 Ec:3.5.1.38 | L-asparagine + Water => L-aspartate + Ammonium | cytosol | 3.5.1.38 | 760825.3.1990_15.peg | -
asparagine synthetase | L-aspartate + ATP + Ammonium => AMP + L-asparagine + proton + Diphosphate | cytosol | 6.3.1.1 | 760825.3.1961.peg | -
Aspartate Transaminase | 2-Oxoglutarate + L-aspartate <=> L-glutamate + Oxaloacetate | cytosol | 2.6.1.1 | 760825.3.1531.peg | -

Genes: 760825.3.1072.peg, 760825.3.1073.peg, 760825.3.1685.peg, 760825.3.57_25.peg, 760825.3.109_23.peg, 760825.3.145_11.peg, 760825.3.1961.peg, 760825.3.1531.peg, 760825.3.1990_15.peg